One subsystem of SRR9222180.asm1 (Gibbons-Lab/2021_microbiome_course_data), a genome-scale metabolic model of an organism or community that the file does not name: 18 reactions and 10 genes.
The model file names no subsystems; reactions are grouped by the subsystem or pathway that their identifiers have in BiGG, VMH, KEGG or MetaCyc, so a group may be only a fragment of its pathway.

- Ampicillin [cytosol] + H+ [periplasm] → Ampicillin [extracellular space] + H+ [cytosol]. Ampicilin  transport out via proton antiport TtgABC system  cytoplasmexternal, encoded by (k141_286_2 and k141_286_3 and k141_286_4) or (k141_403_29 and k141_403_30 and k141_403_31).
- Ampicillin [periplasm] + H+ [periplasm] → Ampicillin [extracellular space] + H+ [cytosol]. Ampicilin  transport out via proton antiport TtgABC system  periplasmexternal, encoded by (k141_286_2 and k141_286_3 and k141_286_4) or (k141_403_29 and k141_403_30 and k141_403_31).
- Chloramphenicol [cytosol] + H+ [periplasm] → Chloramphenicol [extracellular space] + H+ [cytosol]. Chloramphenicol extrusion, encoded by (k141_286_2 and k141_286_3 and k141_286_4) or (k141_403_29 and k141_403_30 and k141_403_31).
- ATP [cytosol] + Chloramphenicol [cytosol] + H2O [cytosol] → ADP [cytosol] + Chloramphenicol [extracellular space] + H+ [cytosol] + Phosphate [cytosol]. Chloramphenicol extrusion via ABC system, encoded by k141_800_23.
- Formaldehyde [cytosol] + H+ [periplasm] → Formaldehyde [extracellular space] + H+ [cytosol]. Formaldehyde extrusion pump, encoded by k141_286_2 and k141_977_6.
- Formaldehyde [cytosol] + H+ [periplasm] → Formaldehyde [periplasm] + H+ [cytosol]. Formaldehyde extrusion  pp, encoded by k141_733_23.
- H+ [periplasm] + Indole [cytosol] → H+ [cytosol] + Indole [extracellular space]. Indole transport out via proton antiport  cytosolexternal, encoded by (k141_286_2 and k141_286_3 and k141_286_4) or (k141_403_29 and k141_403_30 and k141_403_31).
- H+ [periplasm] + Indole [periplasm] → H+ [cytosol] + Indole [extracellular space]. Indole transport out via proton antiport  periplasmexternal, encoded by (k141_286_2 and k141_286_3 and k141_286_4) or (k141_403_29 and k141_403_30 and k141_403_31).
- H+ [periplasm] + M-Xylene [cytosol] → H+ [cytosol] + M-Xylene [extracellular space]. M xylene  transport out via proton antiport  cytosolexternal, encoded by (k141_286_2 and k141_286_3 and k141_286_4) or (k141_403_29 and k141_403_30 and k141_403_31).
- H+ [periplasm] + M-Xylene [periplasm] → H+ [cytosol] + M-Xylene [extracellular space]. M xylene transport out via proton antiport  periplasmexternal, encoded by (k141_286_2 and k141_286_3 and k141_286_4) or (k141_403_29 and k141_403_30 and k141_403_31).
- ATP [cytosol] + H2O [cytosol] + Phenylethyl alcohol [cytosol] → ADP [cytosol] + H+ [cytosol] + Phenylethyl alcohol [extracellular space] + Phosphate [cytosol]. Phenylethanol extrusiont via ABC system, encoded by k141_800_23.
- H+ [periplasm] + P-methyltoluene [cytosol] → H+ [cytosol] + P-methyltoluene [extracellular space]. P xylene  transport out via proton antiport  cytosolexternal, encoded by (k141_286_2 and k141_286_3 and k141_286_4) or (k141_403_29 and k141_403_30 and k141_403_31).
- H+ [periplasm] + P-methyltoluene [periplasm] → H+ [cytosol] + P-methyltoluene [extracellular space]. P xylene transport out via proton antiport  periplasmexternal, encoded by (k141_286_2 and k141_286_3 and k141_286_4) or (k141_403_29 and k141_403_30 and k141_403_31).
- H+ [periplasm] + Toluene [cytosol] → H+ [cytosol] + Toluene [extracellular space]. Toluene  transport out via proton antiport  cytosolexternal, encoded by (k141_286_2 and k141_286_3 and k141_286_4) or (k141_403_29 and k141_403_30 and k141_403_31).
- H+ [periplasm] + Toluene [cytosol] → H+ [cytosol] + Toluene [periplasm]. Toluene  transport out via proton antiport  cytosolperiplasm, encoded by k141_403_54.
- H+ [periplasm] + Toluene [periplasm] → H+ [cytosol] + Toluene [extracellular space]. Toluene transport out via proton antiport  periplasmexternal, encoded by (k141_286_2 and k141_286_3 and k141_286_4) or (k141_403_29 and k141_403_30 and k141_403_31).
- H+ [periplasm] + Tetracycline [cytosol] → H+ [cytosol] + Tetracycline [extracellular space]. Tetracycline transport via TtgABC  system, encoded by (k141_286_2 and k141_286_3 and k141_286_4) or (k141_403_29 and k141_403_30 and k141_403_31).
- H+ [periplasm] + Tetracycline [cytosol] → H+ [cytosol] + Tetracycline [periplasm]. Tetracycline Efflux  MSF, encoded by k141_403_54.

Genes: k141_286_2, k141_286_3, k141_286_4, k141_403_29, k141_403_30, k141_403_31, k141_800_23, k141_977_6, k141_733_23, k141_403_54

Subsystem: Transport, solvent extrusion